Lipid Metabolism in an organism or community that the file does not name
Subsystem of SRR9220757.asm1 (Gibbons-Lab/2021_microbiome_course_data), a genome-scale metabolic model of an organism or community that the file does not name. It holds 11 reactions and 7 genes.
The model file names no subsystems; reactions are grouped by the subsystem or pathway that their identifiers have in BiGG, VMH, KEGG or MetaCyc, so a group may be only a fragment of its pathway.

1. 3-Methyl-2-oxopentanoate:lipoamide oxidoreductase(decarboxylating and acceptor-2-methylpropanoylating), EC 1.2.4.4
   (S)-3-Methyl-2-oxopentanoate + H+ + Lipoamide → S-(2-Methylbutanoyl)-dihydrolipoamide + CO2  (cytosol)
   Genes: k141_62_47 and k141_62_48

2. S-2-methylbutanoyl-CoA enzyme N6-dihydrolipoyllysine
   S-(2-Methylbutanoyl)-dihydrolipoamide + CoA ⇌ 2-Methylbutanoyl-CoA + Dihydrolipoamide  (cytosol)

3. 2-methylpropanoyl-CoA enzyme N6-dihydrolipoyllysine
   Dihydrolipoamide + Isobutyryl-CoA ⇌ S-(2-Methylpropanoyl)-dihydrolipoamide + CoA + H+  (cytosol)

4. BKDA2
   3-Methyl-2-oxobutanoate + Lipoamide → S-(2-Methylpropanoyl)-dihydrolipoamide + CO2  (cytosol)
   Genes: k141_62_47 and k141_62_48

5. Glycerate kinase
   ATP + (R)-Glycerate → 3-Phospho-D-glycerate + ADP + H+  (cytosol)
   Genes: k141_58_57

6. Glycerophosphodiester phosphodiesterase (Glycerophosphocholine)
   Sn-Glycero-3-phosphocholine + H2O → Choline + Glycerol 3-phosphate + H+  (extracellular space)
   Genes: k141_25_168 or k141_55_102

7. Glycerophosphodiester phosphodiesterase (Glycerophosphoethanolamine)
   Glycerophosphoglycerol + H2O → Glycerol 3-phosphate + Glycerol + H+  (extracellular space)
   Genes: k141_25_168 or k141_55_102

8. Glycerophosphodiester phosphodiesterase (Glycerophosphoserine)
   Glycerophosphoserine + H2O → Glycerol 3-phosphate + H+ + L-Serine  (extracellular space)
   Genes: k141_25_168 or k141_55_102

9. Glycerophosphodiester phosphodiesterase (Glycerophosphoglycerol)
   Glycerophosphoglycerol [extracellular space] + H2O [cytosol] → Glycerol 3-phosphate [cytosol] + Glycerol [cytosol] + H+ [cytosol]
   Genes: k141_25_168 or k141_55_102

10. Glycerol kinase (reversible)
   ATP + Glycerol → ADP + Glycerol 3-phosphate + H+  (cytosol)
   Genes: k141_39_82

11. NAD diphosphatase, peroxisomal
   H2O + NAD+ ⇌ AMP + NMN + 2 H+  (cytosol)
   Genes: k141_58_317

Genes: k141_62_47, k141_62_48, k141_58_57, k141_39_82, k141_25_168, k141_55_102, k141_58_317